pyrimidine deoxyribonucleotides de novo biosynthesis IV in an organism or community that the file does not name
Subsystem of filtered-Reactions.tbl (DriesClose/Validation-PaRMMoSaHN), a genome-scale metabolic model of an organism or community that the file does not name. It holds 21 reactions and 4 genes.

reaction | equation | compartment | EC | gene rule | PMID
rxn00107_c0: ATP:2'-deoxy-5-hydroxymethylcytidine-5'-diphosphate phosphotransferase | ATP + 2'-Deoxy-5-hydroxymethylcytidine-5'-diphosphate <-> ADP + 2'-Deoxy-5-hydroxymethylcytidine-5'-triphosphate | cytosol | 2.7.4.6 | HFBJIN_01030 | -
rxn00117_c0: ATP:UDP phosphotransferase | ATP + UDP <-> ADP + UTP | cytosol | 2.7.4.6 | HFBJIN_01030 | -
rxn00237_c0: ATP:GDP phosphotransferase | ATP + GDP <-> ADP + GTP | cytosol | 2.7.4.6 | HFBJIN_01030 | -
rxn00238_c0: ATP:nucleoside-diphosphate phosphotransferase | ATP + NDP <-> ADP + NTP | cytosol | 2.7.4.6 | HFBJIN_01030 | -
rxn00409_c0: ATP:CDP phosphotransferase | ATP + CDP <-> ADP + CTP | cytosol | 2.7.4.6 | HFBJIN_01030 | -
rxn00515_c0: ATP:IDP phosphotransferase | ATP + IDP <-> ADP + ITP | cytosol | 2.7.4.6 | HFBJIN_01030 | -
rxn01517_c0: ATP:dUMP phosphotransferase | H+ + ATP + dUMP <-> ADP + dUDP | cytosol | 2.7.4.12, 2.7.4.13, 2.7.4.9 | HFBJIN_00725 | -
rxn01678_c0: ATP:dUDP phosphotransferase | ATP + dUDP <-> ADP + dUTP | cytosol | 2.7.4.6 | HFBJIN_01030 | -
rxn01520_c0: 5,10-Methylenetetrahydrofolate:dUMP C-methyltransferase | 5-10-Methylenetetrahydrofolate + dUMP -> Dihydrofolate + dTMP | cytosol | 2.1.1.45 | HFBJIN_25350 | -
rxn01513_c0: ATP:dTMP phosphotransferase | H+ + ATP + dTMP <-> ADP + dTDP | cytosol | 2.7.4.12, 2.7.4.13, 2.7.4.9 | HFBJIN_00725 | -
rxn01512_c0: ATP:dTDP phosphotransferase | ATP + dTDP <-> ADP + TTP | cytosol | 2.7.4.6 | HFBJIN_01030 | -
rxn11007_c0: TMDSf | 5-10-Methylenetetrahydrofolate + dUMP + FMNH2 <-> H+ + FMN + Tetrahydrofolate + dTMP | cytosol | 2.1.1.45 | HFBJIN_25350 | -
rxn02517_c0: ATP:dIDP phosphotransferase | ATP + dIDP <-> ADP + dITP | cytosol | 2.7.4.6 | HFBJIN_01030 | -
rxn00839_c0: ATP:dADP phosphotransferase | ATP + dADP <-> ADP + dATP | cytosol | 2.7.4.6 | HFBJIN_01030 | -
rxn01353_c0: ATP:dGDP phosphotransferase | ATP + dGDP <-> ADP + dGTP | cytosol | 2.7.4.6 | HFBJIN_01030 | -
rxn01673_c0: ATP:dCDP phosphotransferase | ATP + dCDP <-> ADP + dCTP | cytosol | 2.7.4.6 | HFBJIN_01030 | -
rxn05231_c0: 2'-Deoxyadenosine 5'-diphosphate:oxidized-thioredoxin 2'-oxidoreductase | ADP + trdrd -> H2O + dADP + trdox | cytosol | 1.17.4.1 | HFBJIN_01145 | -
rxn06641_c0: 2'-Deoxyribonucleoside diphosphate:oxidized-thioredoxin 2'-oxidoreductase | H2O + trdox + 2'-Deoxyribonucleoside diphosphate <-> trdrd + Ribonucleoside diphosphate | cytosol | 1.17.4.1 | HFBJIN_01145 | -
rxn05233_c0: 2'-Deoxyguanosine 5'-diphosphate:oxidized-thioredoxin 2'-oxidoreductase | GDP + trdrd -> H2O + dGDP + trdox | cytosol | 1.17.4.1 | HFBJIN_01145 | -
rxn06075_c0: 2'-Deoxyuridine 5'-diphosphate:oxidized-thioredoxin 2'-oxidoreductase | UDP + trdrd -> H2O + dUDP + trdox | cytosol | 1.17.4.1 | HFBJIN_01145 | -
rxn06076_c0: 2'-Deoxycytidine diphosphate:oxidized-thioredoxin 2'-oxidoreductase | CDP + trdrd -> H2O + dCDP + trdox | cytosol | 1.17.4.1 | HFBJIN_01145 | -

Genes: HFBJIN_01030, HFBJIN_00725, HFBJIN_25350, HFBJIN_01145